Peptidoglycan biosynthesis in Alicyclobacillus acidocaldarius subsp. acidocaldarius (strain ATCC 27009 / DSM 446 / 104-1A)
Subsystem of Path2Models BMID000000140735, a genome-scale metabolic model of Alicyclobacillus acidocaldarius subsp. acidocaldarius (strain ATCC 27009 / DSM 446 / 104-1A). It holds 14 reactions and 11 genes.
The model assigns no subsystems; reactions are grouped by the KEGG pathway of their KEGG reaction, so a group may be only a fragment of its pathway. Arrows are two-way because the pipeline did not curate directions.

1. UDP-N-acetylmuramoyl-L-alanyl-D-glutamyl-meso-2,6-diaminoheptanedioate:D-alanyl-D-alanine ligase(ADP-forming) (MNXR5251_i), EC 6.3.2.10, 6.3.2.15
   H(+) + UDP-N-acetylmuramoyl-L-alanyl-D-glutamyl-6-carboxy-L-lysyl-D-alanyl-D-alanine + ADP + phosphate ⇌ UDP-N-acetylmuramoyl-L-alanyl-D-gamma-glutamyl-meso-2,6-diaminoheptanedioate(4-) + ATP + D-alanyl-D-alanine  (intracellular)
   Genes: Aaci_1635

2. D-alanine:D-alanine ligase (ADP-forming) (MNXR614_i), EC 6.3.2.4
   H(+) + D-alanyl-D-alanine + ADP + phosphate ⇌ 2 D-alanine zwitterion + ATP  (intracellular)
   Genes: Aaci_1636

3. UDP-N-acetylmuramoyl-L-alanyl-D-glutamyl-L-lysine:alanyl-D-alanine ligase (ADP-forming) (MNXR56012_i), EC 6.3.2.10
   H(+) + ADP + UDP-N-acetyl-alpha-D-muramoyl-L-alanyl-gamma-D-glutamyl-L-lysyl-D-alanyl-D-alanine + phosphate ⇌ ATP + D-alanyl-D-alanine + UDP-N-acetylmuramoyl-L-alanyl-D-gamma-glutamyl-L-lysine(3-)  (intracellular)
   Genes: Aaci_1635

4. UDP-N-acetylmuramoyl-L-alanyl-D-glutamate:(L)-meso-2,6-diaminoheptanedioate gamma-ligase (ADP-forming) (MNXR5186_i), EC 6.3.2.13
   H(+) + UDP-N-acetylmuramoyl-L-alanyl-D-gamma-glutamyl-meso-2,6-diaminoheptanedioate(4-) + ADP + phosphate ⇌ ATP + meso-2,6-diaminopimelic acid dizwitterion + UDP-N-acetylmuramoyl-L-alanyl-D-glutamate(4-)  (intracellular)
   Genes: Aaci_1273

5. UDP-N-acetylmuramoyl-L-alanine:D-glutamate ligase(ADP-forming) (MNXR5205_i), EC 6.3.2.9
   H(+) + ADP + phosphate + UDP-N-acetylmuramoyl-L-alanyl-D-glutamate(4-) ⇌ UDP-N-acetylmuramoyl-L-alaninate(3-) + ATP + D-glutamate  (intracellular)
   Genes: Aaci_1275

6. UDP-N-acetylmuramate:L-alanine ligase (ADP-forming) (MNXR55986_i), EC 6.3.2.8
   H(+) + UDP-N-acetylmuramoyl-L-alaninate(3-) + ADP + phosphate ⇌ ATP + L-alanine zwitterion + UDP-N-acetyl-alpha-D-muramate  (intracellular)
   Genes: Aaci_1829

7. UDP-N-acetylmuramate:NADP+ oxidoreductase (MNXR56251_i), EC 1.1.1.158
   H(+) + NADH(2-) + UDP-N-acetyl-3-O-(1-carboxylatovinyl)-alpha-D-glucosamine ⇌ UDP-N-acetyl-alpha-D-muramate + NAD(+)  (intracellular)
   Genes: Aaci_1278

8. UDP-N-acetylmuramate:NADP+ oxidoreductase (MNXR55988_i), EC 1.1.1.158
   H(+) + UDP-N-acetyl-3-O-(1-carboxylatovinyl)-alpha-D-glucosamine + NADPH ⇌ NADP(+) + UDP-N-acetyl-alpha-D-muramate  (intracellular)
   Genes: Aaci_1278

9. undecaprenyl-diphosphate phosphohydrolase (MNXR56541_i), EC 3.6.1.27
   H2O + Undecaprenyl diphosphate ⇌ H(+) + ditrans,octacis-undecaprenyl phosphate + phosphate  (intracellular)
   Genes: Aaci_0212 or Aaci_1660

10. UDPMurAc(oyl-L-Ala-D-gamma-Glu-L-Lys-D-Ala-D-Ala):undecaprenyl-phosphate phospho-N-acetylmuramoyl-pentapeptide-transferase (MNXR59903_i), EC 2.7.8.13
   undecaprenyldiphosphonato-N-acetylmuramoyl-L-alanyl-D-gamma-glutamyl-L-lysyl-D-alanyl-D-alanine + UMP(2-) ⇌ UDP-N-acetyl-alpha-D-muramoyl-L-alanyl-gamma-D-glutamyl-L-lysyl-D-alanyl-D-alanine + ditrans,octacis-undecaprenyl phosphate  (intracellular)
   Genes: Aaci_1274

11. UDP-N-acetylmuramoyl-L-alanyl-gamma-D-glutamyl-meso-2,6-diaminopimeloyl-D-alanyl-D-alanine:undecaprenyl-phosphate phospho-N-acetylmuramoyl-pentapeptide-transferase (MNXR36199_i), EC 2.7.8.13
   UDP-N-acetylmuramoyl-L-alanyl-D-glutamyl-6-carboxy-L-lysyl-D-alanyl-D-alanine + ditrans,octacis-undecaprenyl phosphate ⇌ N-acetylmuramoyl-L-alanyl-D-glutamyl-meso-2,6-diaminopimelyl-D-alanyl-D-alanine-diphosphoundecaprenol + UMP(2-)  (intracellular)
   Genes: Aaci_1274

12. UDP-N-acetyl-D-glucosamine:undecaprenyl-diphospho-N-acetylmuramoyl-L-alanyl-gamma-D-glutamyl-meso-2,6-diaminopimeloyl-D-alanyl-D-alanine 4-beta-N-acetylglucosaminlytransferase (MNXR55985_i), EC 2.4.1.227
   H(+) + N-acetylmuramoyl-L-alanyl-D-glutamyl-meso-2,6-diaminopimelyl-D-alanyl-D-alanine-diphosphoundecaprenyl-N-acetylglucosamine + UDP ⇌ N-acetylmuramoyl-L-alanyl-D-glutamyl-meso-2,6-diaminopimelyl-D-alanyl-D-alanine-diphosphoundecaprenol + UDP-N-acetyl-alpha-D-glucosamine(2-)  (intracellular)
   Genes: Aaci_1277

13. Phosphoenolpyruvate:UDP-N-acetyl-D-glucosamine 1-carboxyvinyl-transferase (MNXR55980_i), EC 2.5.1.7
   UDP-N-acetyl-alpha-D-glucosamine(2-) + phosphoenolpyruvate ⇌ UDP-N-acetyl-3-O-(1-carboxylatovinyl)-alpha-D-glucosamine + phosphate  (intracellular)
   Genes: Aaci_2753

14. UDP-N-acetyl-D-glucosamine:N-acetyl-alpha-D-muramyl(oyl-L-Ala-gamma-D-Glu-L-Lys-D-Ala-D-Ala)-diphosphoundecaprenol 4-beta-N-acetylglucosaminlytransferase (MNXR55984_i), EC 2.4.1.227
   H(+) + undecaprenyldiphosphonato-N-acetyl-(N-acetylglucosaminyl)muramoyl-L-alanyl-gamma-D-glutamyl-L-lysyl-D-alanyl-D-alanine + UDP ⇌ undecaprenyldiphosphonato-N-acetylmuramoyl-L-alanyl-D-gamma-glutamyl-L-lysyl-D-alanyl-D-alanine + UDP-N-acetyl-alpha-D-glucosamine(2-)  (intracellular)
   Genes: Aaci_1277

Genes: Aaci_1635, Aaci_1273, Aaci_1829, Aaci_1275, Aaci_1636, Aaci_2753, Aaci_1278, Aaci_0212, Aaci_1660, Aaci_1277, Aaci_1274